Leptolyngbya_sp.O-77 (paromita98/RECONSTRUCTION-OF-GENOME-SCALE-METABOLIC-MODEL): purine deoxyribonucleosides degradation I
Organism: an organism or community that the file does not name
13 reactions and 1 gene.

1. Adenosine aminohydrolase, EC 3.5.4.4
   H2O + H+ + Adenosine → NH3 + Inosine  (cytosol)
   Genes: NZ_AP017367_1_1898637_1899503

2. inosine:phosphate alpha-D-ribosyltransferase, EC 2.4.2.1
   Phosphate + Inosine ⇌ Ribose 1-phosphate + HYXN  (cytosol)
   Genes: NZ_AP017367_1_1898637_1899503

3. Deoxyinosine:orthophosphate ribosyltransferase, EC 2.4.2.1
   Phosphate + Deoxyinosine ⇌ HYXN + deoxyribose-1-phosphate  (cytosol)
   Genes: NZ_AP017367_1_1898637_1899503

4. Deoxyguanosine:orthophosphate ribosyltransferase, EC 2.4.2.1
   Phosphate + Deoxyguanosine ⇌ Guanine + deoxyribose-1-phosphate  (cytosol)
   Genes: NZ_AP017367_1_1898637_1899503

5. guanosine:phosphate alpha-D-ribosyltransferase, EC 2.4.2.1
   Phosphate + Guanosine ⇌ Ribose 1-phosphate + Guanine  (cytosol)
   Genes: NZ_AP017367_1_1898637_1899503

6. Adenosine:phosphate alpha-D-ribosyltransferase, EC 2.4.2.1
   Phosphate + Adenosine ⇌ Adenine + Ribose 1-phosphate  (cytosol)
   Genes: NZ_AP017367_1_1898637_1899503

7. Deoxyadenosine:orthophosphate ribosyltransferase, EC 2.4.2.1
   Phosphate + Deoxyadenosine ⇌ Adenine + deoxyribose-1-phosphate  (cytosol)
   Genes: NZ_AP017367_1_1898637_1899503

8. deoxyuridine:orthophosphate 2-deoxy-D-ribosyltransferase, EC 2.4.2.1
   Phosphate + Deoxyuridine ⇌ Uracil + deoxyribose-1-phosphate  (cytosol)
   Genes: NZ_AP017367_1_1898637_1899503

9. purine-nucleoside:phosphate ribosyltransferase, EC 2.4.2.1
   Phosphate + Nebularine ⇌ Ribose 1-phosphate + Purine  (cytosol)
   Genes: NZ_AP017367_1_1898637_1899503

10. N-Ribosylnicotinamide:orthophosphate ribosyltransferase, EC 2.4.2.1
   Phosphate + N-Ribosylnicotinamide → H+ + Ribose 1-phosphate + Nicotinamide  (cytosol)
   Genes: NZ_AP017367_1_1898637_1899503

11. Nicotinate D-ribonucleoside:orthophosphate ribosyltransferase, EC 2.4.2.1
   Phosphate + Nicotinate D-ribonucleoside → H+ + Ribose 1-phosphate + Niacin  (cytosol)
   Genes: NZ_AP017367_1_1898637_1899503

12. Xanthosine:orthophosphate ribosyltransferase, EC 2.4.2.1
   Phosphate + Xanthosine → Ribose 1-phosphate + XAN  (cytosol)
   Genes: NZ_AP017367_1_1898637_1899503

13. Deoxyadenosine aminohydrolase, EC 3.5.4.4
   H2O + H+ + Deoxyadenosine → NH3 + Deoxyinosine  (cytosol)
   Genes: NZ_AP017367_1_1898637_1899503